One subsystem of Enterobacter-Hormaechei (paromita98/RECONSTRUCTION-OF-GENOME-SCALE-METABOLIC-MODEL), a genome-scale metabolic model of Enterobacter hormaechei: 12 reactions and 3 genes.

reaction | equation | compartment | EC | gene rule | PMID
rxn03391 | S-Adenosyl-L-methionine + 2-Hexaprenyl-6-methoxy-1,4-benzoquinone => H+ + S-Adenosyl-homocysteine + 2-Hexaprenyl-3-methyl-6-methoxy-1,4-benzoquinone | cytosol | 2.1.1.201 | NZ_CP035385_1_210715_211467 | -
S-adenosyl-L-methionine:3-(all-trans-octaprenyl)benzene-1,2-diol 2-O-methyltransferase | S-Adenosyl-L-methionine + 2-Octaprenyl-6-hydroxyphenol <=> H+ + S-Adenosyl-homocysteine + 2-Octaprenyl-6-methoxyphenol | cytosol | 2.1.1.222 | NZ_CP035385_1_3244493_3245200 | -
S-adenosyl-L-methionine:2-nonaprenyl-3-methyl-5-hydroxy-6-methoxy-1,4-benzoquinone 3-O-methyltransferase | S-Adenosyl-L-methionine + 3-Demethylubiquinone-9 <=> S-Adenosyl-homocysteine + Ubiquinone-9 | cytosol | 2.1.1.64 | NZ_CP035385_1_3244493_3245200 | -
5-demethylubiquinone-8 methyltransferase | S-Adenosyl-L-methionine + 2-Octaprenyl-3-methyl-5-hydroxy-6-methoxy-1,4-benzoquinol <=> H+ + S-Adenosyl-homocysteine + Ubiquinol-8 | cytosol | 2.1.1.64 | NZ_CP035385_1_3244493_3245200 | -
3-demethylubiquinone-9 3-o-methyltransferase | S-Adenosyl-L-methionine + 2-Octaprenyl-3-methyl-5-hydroxy-6-methoxy-1,4-benzoquinone <=> H+ + S-Adenosyl-homocysteine + Ubiquinone-8 | cytosol | 2.1.1.64 | NZ_CP035385_1_3244493_3245200 | -
S-adenosyl-L-methionine:3-polyprenylcatechol 1-O-methyltransferase | S-Adenosyl-L-methionine + 3-Polyprenylcatechol <=> H+ + S-Adenosyl-homocysteine + 2-Polyprenyl-6-methoxyphenol | cytosol | 2.1.1.222 | NZ_CP035385_1_3244493_3245200 | -
R08781 | S-Adenosyl-L-methionine + 2-Polyprenyl-3-methyl-5-hydroxy-6-methoxy-1,4-benzoquinone <=> H+ + S-Adenosyl-homocysteine + Q | cytosol | 2.1.1.64 | NZ_CP035385_1_3244493_3245200 | -
rxn03397_c0 | S-Adenosyl-L-methionine + 2-Octaprenyl-6-methoxy-1,4-benzoquinone => H+ + S-Adenosyl-homocysteine + 2-Octaprenyl-3-methyl-6-methoxy-1,4-benzoquinone | cytosol | 2.1.1.201 | NZ_CP035385_1_210715_211467 | -
rxn03894 | 4-Hydroxybenzoate + all-trans-Hexaprenyl diphosphate => PPi + H+ + 3-Hexaprenyl-4-hydroxybenzoate | cytosol | 2.5.1.39 | NZ_CP035385_1_312536_313396 | -
solanesyl-diphosphate:4-hydroxybenzoate nonaprenyltransferase | 4-Hydroxybenzoate + Solanesyl diphosphate => PPi + H+ + Nonaprenyl-4-hydroxybenzoate | cytosol | 2.5.1.39 | NZ_CP035385_1_312536_313396 | -
2-Octaprenyl-6-methoxy-benzoquinol methylase | S-Adenosyl-L-methionine + 2-Octaprenyl-6-methoxy-1,4-benzoquinol => H+ + S-Adenosyl-homocysteine + 2-Octaprenyl3-methyl-6-methoxy- 1,4-benzoquinol | cytosol | 2.1.1.201 | NZ_CP035385_1_210715_211467 | -
R08774 | S-Adenosyl-L-methionine + 2-Polyprenyl-6-methoxy-1,4-benzoquinone => H+ + S-Adenosyl-homocysteine + 2-Polyprenyl-3-methyl-6-methoxy-1,4-benzoquinone | cytosol | 2.1.1.201 | NZ_CP035385_1_210715_211467 | -

Genes: NZ_CP035385_1_210715_211467, NZ_CP035385_1_3244493_3245200, NZ_CP035385_1_312536_313396

Subsystem: ubiquinol-8 biosynthesis (prokaryotic)